seed:Allantoin Utilization/Glyoxylate to Glycerate3P in Pseudomonas putida KT2440
Subsystem of Pseudomonas putida KT2440 merged with RP_model_1_4 (brsynth/rptools), a genome-scale metabolic model of Pseudomonas putida KT2440. It holds 3 reactions and 3 genes.

reaction | equation | compartment | EC | gene rule | PMID
R4ED37718 | D-glycerate + ATP => H(+) + 3-phospho-D-glycerate + ADP | cytoplasm | 2.7.1.31 | Q88I24_PSEPK | -
RABC253CB | H(+) + 2 glyoxylate => CO2 + 2-hydroxy-3-oxopropanoate | cytoplasm | 4.1.1.47 | Q88F03_PSEPK | -
REF2EC274 | D-glycerate + NAD(+) <=> H(+) + NADH + 2-hydroxy-3-oxopropanoate | cytoplasm | 1.1.1.60 | Q88F01_PSEPK | -

Genes: Q88I24_PSEPK, Q88F03_PSEPK, Q88F01_PSEPK